Carbon fixation in photosynthetic organisms - Haloarcula marismortui ATCC 43049
KEGG pathway hma00710
Organism: Haloarcula marismortui ATCC 43049 (Prokaryotes > Archaea > Methanobacteriota > Haloarcula)
Derived from the reference map by orthology, which does not show that the pathway is active here.
Class: Metabolism > Energy metabolism

[CAM (Crassulacean acid metabolism), dark (module M00168, complete in this genome)]
Step 1: Phosphoenolpyruvate + CO2 => Oxaloacetate. Orthophosphate + Oxaloacetate <=> H2O + Phosphoenolpyruvate + CO2 (R00345, EC 4.1.1.31). Catalysed by phosphoenolpyruvate carboxylase: pepC (rrnAC0562).
Step 2: Oxaloacetate => (S)-Malate. (S)-Malate + NAD+ <=> Oxaloacetate + NADH + H+ (R00342, EC 1.1.1.37). Catalysed by malate dehydrogenase: mdh (rrnAC2706).

[Further reactions]
3-Phospho-D-glycerate => 3-Phospho-D-glyceroyl phosphate. ATP + 3-Phospho-D-glycerate <=> ADP + 3-Phospho-D-glyceroyl phosphate (R01512, EC 2.7.2.3). Catalysed by phosphoglycerate kinase: pgk (rrnAC2364).
3-Phospho-D-glyceroyl phosphate => D-Glyceraldehyde 3-phosphate. D-Glyceraldehyde 3-phosphate + Orthophosphate + NAD+ <=> 3-Phospho-D-glyceroyl phosphate + NADH + H+ (R01061, EC 1.2.1.12, 1.2.1.59). Catalysed by glyceraldehyde 3-phosphate dehydrogenase (phosphorylating): gapA (rrnAC2363); glyceraldehyde-3-phosphate dehydrogenase (NAD(P)+) (phosphorylating): gapB (rrnAC2262).
3-Phospho-D-glyceroyl phosphate => D-Glyceraldehyde 3-phosphate. D-Glyceraldehyde 3-phosphate + Orthophosphate + NADP+ <=> 3-Phospho-D-glyceroyl phosphate + NADPH + H+ (R01063, EC 1.2.1.59). Catalysed by glyceraldehyde-3-phosphate dehydrogenase (NAD(P)+) (phosphorylating): gapB.
D-Glyceraldehyde 3-phosphate <=> Glycerone phosphate (R01015, EC 5.3.1.1). Catalysed by triosephosphate isomerase (TIM): tpiA (rrnAC0537).
D-Glyceraldehyde 3-phosphate + Glycerone phosphate => D-Fructose 1,6-bisphosphate. D-Fructose 1,6-bisphosphate <=> Glycerone phosphate + D-Glyceraldehyde 3-phosphate (R01068, EC 4.1.2.13). Catalysed by fructose-bisphosphate aldolase, class I: fba (rrnAC0345).
D-Fructose 1,6-bisphosphate => D-Fructose 6-phosphate. D-Fructose 1,6-bisphosphate + H2O <=> D-Fructose 6-phosphate + Orthophosphate (R00762, EC 3.1.3.11). Catalysed by fructose-1,6-bisphosphatase I: fbp2 (rrnAC0772), fbp1 (rrnAC1138).
D-Erythrose 4-phosphate + Glycerone phosphate => Sedoheptulose 1,7-bisphosphate. Sedoheptulose 1,7-bisphosphate <=> Glycerone phosphate + D-Erythrose 4-phosphate (R01829, EC 4.1.2.13). Catalysed by fructose-bisphosphate aldolase, class I: fba.
D-Ribose 5-phosphate <=> D-Ribulose 5-phosphate (R01056, EC 5.3.1.6). Catalysed by ribose 5-phosphate isomerase A: rpiA (rrnAC2572).
(S)-Malate <=> Pyruvate + CO2. (S)-Malate + NADP+ <=> Pyruvate + CO2 + NADPH + H+ (R00216, EC 1.1.1.40). Catalysed by malate dehydrogenase (oxaloacetate-decarboxylating)(NADP+): maeB (rrnAC1754).

[Modules complete in this genome]
CAM (Crassulacean acid metabolism), dark (M00168)
